Anaplerotic Reactions in an organism or community that the file does not name
Subsystem of SRR9220267.asm1 (Gibbons-Lab/2021_microbiome_course_data), a genome-scale metabolic model of an organism or community that the file does not name. It holds 8 reactions and 11 genes.
The model file names no subsystems; reactions are grouped by the subsystem or pathway that their identifiers have in BiGG, VMH, KEGG or MetaCyc, so a group may be only a fragment of its pathway.

reaction | equation | compartment | EC | gene rule | PMID
ICL: Isocitrate lyase | Isocitrate -> Glyoxylate + Succinate | cytosol | 4.1.3.1 | k141_45_13 | -
MALS: Malate synthase | Acetyl-CoA + Glyoxylate + H2O -> CoA + H+ + L-Malate | cytosol | 2.3.3.9 | k141_10_7 or k141_45_14 | -
ME1: Malic enzyme (NAD) | L-Malate + NAD+ -> CO2 + NADH + Pyruvate | cytosol | 1.1.1.38, 1.1.1.39 | k141_162_4 or k141_192_11 | -
ME2: Malic enzyme (NADP) | L-Malate + NADP+ -> CO2 + NADPH + Pyruvate | cytosol | 1.1.1.40 | k141_162_4 or k141_192_11 | -
PPA: Inorganic diphosphatase | H2O + Diphosphate -> H+ + 2 Phosphate | cytosol | 3.6.1.1 | k141_162_45 or k141_234_25 or k141_264_95 or k141_69_90 | -
PPA2: Inorganic triphosphatase | H2O + Inorganic triphosphate -> H+ + Phosphate + Diphosphate | cytosol | 3.6.1.25 | k141_162_45 or k141_69_90 | -
PPC: Phosphoenolpyruvate carboxylase | CO2 + H2O + Phosphoenolpyruvate -> H+ + Oxaloacetate + Phosphate | cytosol | 4.1.1.31 | k141_5_61 | -
PPCK: Phosphoenolpyruvate carboxykinase | ATP + Oxaloacetate -> ADP + CO2 + Phosphoenolpyruvate | cytosol | 4.1.1.49 | k141_180_60 | -